Paracoccus_seperateNitrification_completeMedia (Riemer1818/cattlelyst_models_2021): Starch and sucrose metabolism
Organism: Paracoccus denitrificans
7 reactions and 5 genes.
The model file names no subsystems; reactions are grouped by the subsystem or pathway that their identifiers have in BiGG, VMH, KEGG or MetaCyc, so a group may be only a fragment of its pathway.

- Maltose <=> TRHL in the cytosol_0. Maltose alpha-D-glucosylmutase (EC 5.4.99.16), encoded by fig|266.10.peg.2845.
- ATP + Glucose-1-phosphate <=> PPi + ADPglucose in the cytosol_0. ATP alpha D glucose 1 phosphate adenylyltransferase (EC 2.7.7.27), encoded by fig|266.10.peg.3583 and unknown gene.
- UDPglucuronate <=> UDPgalacturonate in the cytosol_0. UDPglucuronate 4-epimerase (EC 5.1.3.6), encoded by fig|266.10.peg.4952.
- Maltose + Amylotriose <=> D-Glucose + Maltotetraose in the cytosol_0. Amylomaltase (maltotriose) (EC 2.4.1.25, 2.4.1.8, 3.2.1.20), encoded by fig|266.10.peg.3580.
- Maltose + Maltotetraose <=> D-Glucose + Maltopentaose in the cytosol_0. Amylomaltase (maltotetraose) (EC 2.4.1.25, 2.4.1.8, 3.2.1.20), encoded by fig|266.10.peg.3580.
- Maltose + Maltopentaose <=> D-Glucose + Maltohexaose in the cytosol_0. Amylomaltase (maltopentaose) (EC 2.4.1.25, 2.4.1.8, 3.2.1.20), encoded by fig|266.10.peg.3580.
- GTP + Glucose-1-phosphate <=> PPi + GDP-glucose in the cytosol_0. GTP:alpha-D-glucose-1-phosphate guanylyltransferase (EC 2.7.7.34), encoded by fig|266.10.peg.5078.